712531.0 (lanl/friendlyNets), a genome-scale metabolic model of Selenomonas sp. oral taxon 137: subsystems with one or two reactions
The model file names no subsystems; reactions are grouped by the subsystem or pathway that their identifiers have in BiGG, VMH, KEGG or MetaCyc, so a group may be only a fragment of its pathway.

Lysine degradation
1. L-lysine carboxy-lyase (cadaverine-forming), EC 4.1.1.18
   L-Lysine + H+ => Cadaverine + CO2  (cytosol)
   Genes: EFR40045.1
2. 6-Amino-2-oxohexanoate cyclation
   2-Oxo-6-aminocaproate => delta1-Piperideine-2-carboxylate + H2O + H+  (cytosol)

superpathway of (Kdo)2-lipid A biosynthesis
1. D-arabinose-5-phosphate aldose-ketose-isomerase, EC 5.3.1.13
   D-Arabinose5-phosphate <=> D-Ribulose5-phosphate  (cytosol)
   Genes: EFR41404.1

(aminomethyl)phosphonate degradation
1. diphosphate phosphohydrolase, EC 3.6.1.1
   H2O + PPi => 2 Phosphate + H+  (cytosol)
   Genes: EFR40499.1

Lipid A-core biosynthesis (E. coli K-12)
1. heptosyltransferase I (LPS core synthesis), EC 2.4.-.-
   kdo2-lipid a + ADP-L-glycero-D-manno-heptose + 3 H+ <=> heptosyl-kdo2-lipidA + ADP  (cytosol)
   Genes: EFR41615.1
2. heptosyltransferase II (LPS core synthesis), EC 2.-.-.-
   ADP-L-glycero-D-manno-heptose + heptosyl-kdo2-lipidA <=> heptosyl-heptosyl-kdo2-lipidA + ADP  (cytosol)
   Genes: EFR41652.1

Fatty Acid Degradation
1. (S)-3-Hydroxybutanoyl-CoA:NAD+ oxidoreductase, EC 1.1.1.211, 1.1.1.35
   (S)-3-Hydroxybutyryl-CoA + NAD <=> Acetoacetyl-CoA + NADH + H+  (cytosol)
   Genes: EFR41728.1
2. (S)-3-Hydroxybutanoyl-CoA hydro-lyase, EC 4.2.1.-, 4.2.1.17, 4.2.1.55
   (S)-3-Hydroxybutyryl-CoA <=> Crotonyl-CoA + H2O  (cytosol)
   Genes: EFR41728.1

Histidine metabolism
1. L-Histidinol-phosphate phosphohydrolase, EC 3.1.3.15
   L-histidinol-phosphate + H2O => L-Histidinol + Phosphate  (cytosol)
   Genes: EFR40832.1 or EFR40083.1

poly(ribitol phosphate) wall teichoic acid biosynthesis I (B. subtilis)
1. UDP-N-acetyl-D-mannosamine:N-acetyl-beta-D-glucosaminyldiphosphoundecaprenol beta-1,4-N-acetylmannosaminyltransferase, EC 2.4.1.187
   UDP-N-acetyl-D-mannosamine + Undecaprenyl diphospho N-acetyl-glucosamine <=> N-Acetyl-beta-D-mannosaminyl-1,4-N-acetyl-D- glucosaminyldiphosphoundecaprenol + UDP  (cytosol)
   Genes: EFR41906.1

L-lysine biosynthesis I
1. L-Aspartate-4-semialdehyde hydro-lyase (adding pyruvate and cyclizing), EC 4.2.1.52
   L-Aspartate4-semialdehyde + Pyruvate => Dihydrodipicolinate + 2 H2O + H+  (cytosol)
   Genes: EFR41922.1

citrate lyase activation
1. ATP:3'-dephospho-CoA 5-triphosphoribosyltransferase, EC 2.4.2.52, 2.7.8.25
   ATP + Dephospho-CoA => Adenine + 2'-(5''-triphosphoribosyl)-3'-dephospho-CoA  (cytosol)
   Genes: EFR41349.1

Carbon fixation in photosynthetic organisms
1. Sedoheptulose 1,7-bisphosphate D-glyceraldehyde-3-phosphate-lyase, EC 4.1.2.-, 4.1.2.13
   Sedoheptulose 1,7-bisphosphate <=> D-Erythrose4-phosphate + Glycerone-phosphate  (cytosol)
   Genes: EFR41706.1 or EFR40274.1
2. D-Fructose 6-phosphate:D-glyceraldehyde-3-phosphate glycolaldehyde transferase, EC 2.2.1.1
   D-fructose-6-phosphate + Glyceraldehyde3-phosphate <=> D-Xylulose5-phosphate + D-Erythrose4-phosphate  (cytosol)
   Genes: EFR41308.1 or EFR41063.1

Propanoate metabolism
1. propanoyl-CoA:formate C-propanoyltransferase, EC 2.3.1.-, 2.3.1.54
   CoA + 2-Oxobutyrate <=> Formate + Propionyl-CoA  (cytosol)
   Genes: EFR39988.1
2. aldose reductase (methylglyoxal), EC 1.1.1.-
   2-Oxopropanal + NADPH + H+ <=> Acetol + NADP  (cytosol)
   Genes: EFR41360.1

Aminoacyl-tRNA biosynthesis
1. L-Proline:tRNA(Pro) ligase (AMP-forming), EC 6.1.1.15
   tRNA(Pro) + ATP + L-Proline => L-Prolyl-tRNA(Pro) + PPi + AMP + 2 H+  (cytosol)
   Genes: EFR40608.1

rubber biosynthesis
1. Farnesyl diphosphate:Isopentenyl diphosphate farnesyl cistransferase, EC 2.5.1.-
   Farnesyldiphosphate + Isopentenyldiphosphate => trans,trans,cis-Geranylgeranyl diphosphate + PPi + H+  (cytosol)
   Genes: EFR40563.1

Butanoate metabolism
1. rxn02527, EC 1.1.1.-
   Butanal + NADH + H+ <=> n-Butanol + NAD  (cytosol)
   Genes: EFR41360.1
2. (R)-Malate:NAD+ oxidoreductase (decarboxylating), EC 1.1.1.83
   D-Malate + NAD => NADH + CO2 + Pyruvate  (cytosol)
   Genes: EFR41200.1

glycerol degradation V
1. Phosphoenolpyruvate:glycerone phosphotransferase, EC 2.7.1.121
   Glycerone + Phosphoenolpyruvate <=> Pyruvate + Glycerone-phosphate  (cytosol)
   Genes: EFR41587.1 or EFR41587.1 or EFR41537.1 or EFR39817.1 or EFR41519.1

Glutathione metabolism
1. L-cysteinylglycine dipeptidase, EC 3.4.11.1, 3.4.11.2, 3.4.11.23
   H2O + Cys-Gly <=> Glycine + L-Cysteine  (cytosol)
   Genes: EFR40183.1 or EFR40646.1

heterolactic fermentation
1. rxn11040, EC 1.1.1.343, 1.1.1.44
   6-Phospho-D-gluconate + NAD => NADH + CO2 + D-Ribulose5-phosphate  (cytosol)
   Genes: EFR41824.1

ATP biosynthesis
1. F(1)-ATPase, EC 3.6.3.14, 7.1.2.2
   ADP [cytosol] + Phosphate [cytosol] + 4 H+ [extracellular space] <=> H2O [cytosol] + ATP [cytosol] + 3 H+ [cytosol]
   Genes: EFR39730.1 or EFR39934.1 or EFR39861.1 or (EFR40018.1 and EFR39919.1 and EFR39813.1 and EFR39948.1 and EFR39780.1)
2. coupling factors (F0, F1 and CF1), EC 3.6.3.14, 7.1.2.2
   ADP [cytosol] + Phosphate [cytosol] + 4 H+ [extracellular space] => H2O [cytosol] + ATP [cytosol] + 3 H+ [cytosol]

adenosylcobalamin biosynthesis II (aerobic)
1. S-adenosyl-L-methionine:uroporphyrinogen-III C-methyltransferase, EC 2.1.1.107
   S-Adenosyl-L-methionine + UroporphyrinogenIII <=> Precorrin 1 + S-Adenosyl-homocysteine + H+  (cytosol)
   Genes: EFR40202.1 or EFR40279.1
2. S-adenosyl-L-methionine:precorrin-1 C-methyltransferase, EC 2.1.1.107
   S-Adenosyl-L-methionine + Precorrin 1 <=> Precorrin 2 + S-Adenosyl-homocysteine  (cytosol)
   Genes: EFR40202.1 or EFR40279.1

D-Alanine metabolism
1. alanine racemase, EC 5.1.1.1
   L-Alanine <=> D-Alanine  (cytosol)
   Genes: EFR40894.1

aerobic respiration I (cytochrome c)
1. dihydronicotinamide adenine dinucleotide-coenzyme Q reductase, EC 1.6.5.2, 1.6.5.3, 1.6.5.9
   NADH + H+ + Ubiquinone-8 => NAD + Ubiquinol-8  (cytosol)
   Genes: EFR40701.1
2. fumarate reductase complex (i.e. FRD, involved in anaerobic respiration, repressed in aerobic respiration), EC 1.3.5.1, 1.3.99.1
   Succinate + Ubiquinone-8 <=> Fumarate + Ubiquinol-8  (cytosol)
   Genes: EFR40590.1 or EFR40464.1 or (EFR40462.1 and EFR40568.1)

ophiobolin F biosynthesis
1. geranylgeranyl-diphosphate:isopentenyl-diphosphate transtransferase, EC 2.5.1.81
   Geranylgeranyl diphosphate + Isopentenyldiphosphate => pendp + PPi + H+  (cytosol)
   Genes: EFR41872.1

enterobacterial common antigen biosynthesis
1. UDP-N-acetyl-D-glucosamine:undecaprenyl-phosphate N-acetyl-D-glucosamine phosphotransferase, EC 2.7.8.33
   UDP-N-acetylglucosamine + Undecaprenylphosphate <=> UMP + Undecaprenyl diphospho N-acetyl-glucosamine  (cytosol)
   Genes: EFR41056.1

phenylmercury acetate degradation
1. Hg:NADP+ oxidoreductase, EC 1.16.1.1
   Hg + NADP <=> NADPH + H+ + Hg2+  (cytosol)
   Genes: EFR41780.1

Benzoate degradation
1. 4-Carboxymuconolactone carboxy-lyase, EC 4.1.1.44
   4-Carboxymuconolactone + H+ => 3-oxoadipate-enol-lactone + CO2  (cytosol)
   Genes: EFR42040.1

L-methionine salvage from L-homocysteine
1. S-methylmethionine homocysteine transmethylase, EC 2.1.1.10
   S-Methyl-L-methionine + Homocysteine <=> 2 L-Methionine + H+  (cytosol)
   Genes: EFR42051.1

Carbon fixation pathways in prokaryotes
1. Succinate:(acceptor) oxidoreductase, EC 1.3.99.1
   Fumarate + FADH2 => FAD + Succinate + H+  (cytosol)
   Genes: EFR40568.1 or EFR40462.1

Glycerolipid metabolism
1. ATP:glycerone phosphotransferase, EC 2.7.1.29
   ATP + Glycerone => ADP + H+ + Glycerone-phosphate  (cytosol)
   Genes: EFR39728.1
2. ATP:glycerol 3-phosphotransferase, EC 2.7.1.30
   ATP + Glycerol => ADP + H+ + Glycerol-3-phosphate  (cytosol)

9-decynoate biosynthesis
1. acyl-[acyl-carrier-protein] synthetase  (n-C10:0), EC 6.2.1.20
   Decanoate + ATP + ACP => PPi + AMP + H+ + Decanoyl-ACP  (cytosol)
   Genes: EFR40561.1

sedoheptulose bisphosphate bypass
1. ATP:Sedoheptulose 7-phosphate 1-phosphotransferase, EC 2.7.1.11
   ATP + Sedoheptulose7-phosphate => ADP + H+ + Sedoheptulose 1,7-bisphosphate  (cytosol)
   Genes: EFR41711.1 or EFR39984.1

Phenylalanine metabolism
1. L-Phenylalanine:2-oxoglutarate aminotransferase, EC 2.6.1.1, 2.6.1.5, 2.6.1.57
   2-Oxoglutarate + L-Phenylalanine <=> L-Glutamate + Phenylpyruvate  (cytosol)
   Genes: EFR41942.1 or EFR41321.1 or EFR41942.1 or EFR41321.1

thiamine diphosphate biosynthesis I (E. coli)
1. thiamin phosphate synthase, EC 2.5.1.3
   (2R,5Z)-4-methyl-5-[2-(phosphonatooxy)ethylidene]-2,5-dihydro-1,3-thiazole-2-carboxylate + 2 H+ + 4-Amino-2-methyl-5-diphosphomethylpyrimidine => CO2 + PPi + Thiamine phosphate  (cytosol)
   Genes: EFR40431.1

prenylated FMNH2 biosynthesis
1. rxn46694_c0, EC 2.5.1.129
   FMNH2 + DMAP <=> 3,3,4,5-tetramethyl-7-[(2S,3S,4R)-2,3,4-trihydroxy-5-(phosphonatooxy)pentyl]-2,3-dihydro-1H,7H-naphtho[1,8-fg]pteridine-9,11(8H,10H)-dione + Phosphate  (cytosol)
   Genes: EFR40066.1

biotin biosynthesis II
1. L-lysine:8-amino-7-oxononanoate aminotransferase, EC 2.6.1.105
   L-Lysine + 8-Amino-7-oxononanoate <=> Allysine + 7-8-Diaminononanoate  (cytosol)
   Genes: EFR39909.1

reductive acetyl coenzyme A pathway I (homoacetogenic bacteria)
1. rxn40505_c0, EC 1.2.7.4
   CO + 2 Oxidized-ferredoxins + H2O <=> 2 Reduced-ferredoxins + CO2 + 3 H+  (cytosol)
   Genes: EFR40001.1

S-methyl-5'-thioadenosine degradation III
1. S-methyl-5'-thioadenosine amidohydrolase, EC 3.5.4.31
   H2O + H+ + 5-Methylthioadenosine => 5'-Deoxy-5'-methylthioinosine + NH3  (cytosol)
   Genes: EFR41129.1 or EFR41129.1

methylerythritol phosphate pathway I
1. rxn43581_c0, EC 1.17.7.3
   Oxidized-flavodoxins + H2O + 1-Hydroxy-2-methyl-2-butenyl 4-diphosphate <=> Reduced-flavodoxins + 2 H+ + 2-C-methyl-D-erythritol2-4-cyclodiphosphate  (cytosol)
   Genes: EFR40512.1

glycogen degradation I
1. maltodextrin phosphorylase, EC 2.4.1.1
   Phosphate + Maltotetraose => Glucose-1-phosphate + Amylotriose  (cytosol)
   Genes: EFR41714.1

Tryptophan metabolism
1. rxn02989
   2-Amino-3-carboxymuconate semialdehyde => Quinolinate + H2O  (cytosol)

L-lysine degradation VII
1. RXN-8243
   H2O2 + 2-Oxo-6-aminocaproate => 5-Aminopentanoate + H2O + CO2  (cytosol)

pyridoxal 5'-phosphate biosynthesis II
1. pyridoxal 5'-phosphate synthase (glutamine hydrolyzing), EC 4.3.3.6
   L-Glutamine + ribose-5-phosphate + Glyceraldehyde3-phosphate => 3 H2O + Phosphate + Pyridoxal phosphate + L-Glutamate + H+  (cytosol)

UDP-N-acetylmuramoyl-pentapeptide biosynthesis III (meso-diaminopimelate containing)
1. rxn47267_c0, EC 6.3.2.aa
   ATP + L-Glutamate + UDP-N-acetylmuramoyl-L-alanine => UDP-N-acetyl-alpha-D-muramoyl-L-alanyl-L-glutamate + ADP + Phosphate + H+  (cytosol)
2. rxn41387_c0, EC 5.1.1.e
   H2O + ATP + UDP-N-acetyl-alpha-D-muramoyl-L-alanyl-L-glutamate => PPi + AMP + 2 H+ + UDP-N-acetylmuramoyl-L-alanyl-D-glutamate  (cytosol)

mixed acid fermentation
1. phosphate:oxaloacetate carboxy-lyase (phosphorylating), EC 4.1.1.31
   Phosphate + Oxaloacetate => Phosphoenolpyruvate + H2CO3  (cytosol)

L-cysteine degradation II
1. rxn47875_c0
   L-Cysteine => H+ + H2S + Dehydroalanine  (cytosol)

cyanophycin metabolism
1. CphA (ambiguous), EC 6.3.2.29
   [L-4-(L-arginin-2-N-yl)aspartic acid]n + ATP + L-Aspartate => Cyanophycin-aspartate + ADP + Phosphate  (cytosol)
2. cyanophycin synthase (L-arginine-adding), EC 6.3.2.30
   ATP + L-Arginine + Cyanophycin-aspartate => ADP + Phosphate + [L-4-(L-arginin-2-N-yl)aspartic acid]n  (cytosol)

sulfide oxidation III (persulfide dioxygenase)
1. S-sulfanylglutathione:oxygen oxidoreductase
   S-Sulfanylglutathione + O2 => (2S)-2-azaniumyl-5-{[(2R)-1-[(carboxylatomethyl)amino]-1-oxo-3-(sulfinatosulfanyl)propan-2-yl]amino}-5-oxopentanoate + H+  (cytosol)
2. rxn41401_c0
   H2O + (2S)-2-azaniumyl-5-{[(2R)-1-[(carboxylatomethyl)amino]-1-oxo-3-(sulfinatosulfanyl)propan-2-yl]amino}-5-oxopentanoate => GSH + Sulfite  (cytosol)

sulfur oxidation II (Fe+3-dependent)
1. R08677, EC 1.13.11.18
   GSH + S => S-Sulfanylglutathione  (cytosol)